One subsystem of AGORA2 Campylobacter jejuni subsp jejuni H22082, a genome-scale metabolic model of Campylobacter jejuni subsp jejuni H22082, version 2.01: 6 reactions and 8 genes.

1. GTP:alpha-D-glucose-1-phosphate guanylyltransferase
   D-Glucose 1-phosphate + GTP + H+ -> GDP-glucose + Diphosphate  (cytosol)
   Genes: CJJH22082_RS0107955 or WP_002868113.1

2. CDP-3,6-dideoxy-D-glucose 2-epimerase
   CDP-3,6-dideoxy-D-glucose <-> CDP-3,6-dideoxy-D-mannose  (cytosol)
   Genes: WP_002858369.1 or CJJH22082_RS0108650 or WP_002871707.1 or CJJH22082_RS0102950

3. ADP:glucose-1-phosphate adenylyltransferase
   ADP + D-Glucose 1-phosphate + H+ <-> ADP alpha-D-glucoside(2-) + phosphate  (cytosol)
   Genes: WP_002851486.1

4. Glucose-1-Phosphate Thymidylyltransferase, EC 2.7.7.24
   dTTP + D-Glucose 1-phosphate + H+ -> dTDP-glucose(2-) + Diphosphate  (cytosol)

5. DTDPglucose 4, 6-Dehydratase, EC 4.2.1.46
   dTDP-glucose(2-) -> dTDP-4-dehydro-6-deoxy-alpha-D-glucose(2-) + H2O  (cytosol)

6. UDP-4-amino-4-deoxy-L-arabinose--oxoglutarate aminotransferase
   L-glutamate + UDP-4-ketopentose <-> 2-Oxoglutarate + UDP-4-amino-4-deoxy-L-arabinose  (cytosol)
   Genes: WP_002875316.1

Subsystem: Nucleotide sugar metabolism